MetaCyc:D-galactose degradation I (Leloir pathway) in Arabidopsis thaliana
Subsystem of Model Exported from COBRA Toolbox (emilpaulitz/PCM), a genome-scale metabolic model of Arabidopsis thaliana. It holds 5 reactions and 4 genes.

reaction | equation | compartment | EC | gene rule | PMID
Phosphoglucomutase | beta-D-glucose 6-phosphate <-> Glucose 1-phosphate | chloroplast | 5.4.2.2 | LOC117838479 or lcl_NC_048271.1_prot_XP_034573833.1_1243 | -
alpha-D-glucose 1,6-phosphomutase | 2 H+, proton + Glucose 1-phosphate <-> D-Glucose 6-phosphate | chloroplast | 5.4.2.2 | LOC117838479 | -
UDP-glucose:alpha-D-galactose-1-phosphate uridylyltransferase | UDP-Glucose + alpha-D-Galactose 1-phosphate <-> UDP-alpha-D-galactose + 2 H+, proton + Glucose 1-phosphate | chloroplast | 2.7.7.12 | - | -
UDPG epimerase | UDP-Glucose <-> UDP-alpha-D-galactose | chloroplast | 5.1.3.2 | - | -
ATP:alpha-D-galactose 1-phosphotransferase | Adenosine 5-triphosphate + H+, proton + alpha-D-Galactose <-> Adenosine 5-diphosphate + alpha-D-Galactose 1-phosphate | chloroplast | 2.7.1.6 | Potri.008G102800 or Potri.010G148100 | -